Cardiolipin Biosynthesis CL(18:1(9Z)/20:2(11Z,14Z)/20:5(5Z,8Z,11Z,14Z,17Z)/18:2(9Z,12Z)) (SMP0653917)

Organism: Rattus norvegicus
Category: Metabolite Pathway / Metabolic

Summary:
Cardiolipin (CL) is an important component of the inner mitochondrial membrane where it constitutes about 20% of the total lipid composition. It is essential for the optimal function of numerous enzymes that are involved in mitochondrial energy metabolism (Wikipedia). Cardiolipin biosynthesis occurs mainly in the mitochondria, but there also exists an alternative synthesis route for CDP-diacylglycerol that takes place in the endoplasmic reticulum. This second route may supplement this pathway. All membrane-localized enzymes are coloured dark green in the image. First, dihydroxyacetone phosphate (or glycerone phosphate) from glycolysis is used by the cytosolic enzyme glycerol-3-phosphate dehydrogenase [NAD(+)] to synthesize sn-glycerol 3-phosphate. Second, the mitochondrial outer membrane enzyme glycerol-3-phosphate acyltransferase esterifies an acyl-group to the sn-1 position of sn-glycerol 3-phosphate to form 1-acyl-sn-glycerol 3-phosphate (lysophosphatidic acid or LPA). Third, the enzyme 1-acyl-sn-glycerol-3-phosphate acyltransferase converts LPA into phosphatidic acid (PA or 1,2-diacyl-sn-glycerol 3-phosphate) by esterifying an acyl-group to the sn-2 position of the glycerol backbone. PA is then transferred to the inner mitochondrial membrane to continue cardiolipin synthesis. Fourth, magnesium-dependent phosphatidate cytidylyltransferase catalyzes the conversion of PA into CDP-diacylglycerol. Fifth, CDP-diacylglycerol--glycerol-3-phosphate 3-phosphatidyltransferase synthesizes phosphatidylglycerophosphate (PGP). Sixth, phosphatidylglycerophosphatase and protein-tyrosine phosphatase dephosphorylates PGP to form phosphatidylglycerol (PG). Last, cardiolipin synthase catalyzes the synthesis of cardiolipin by transferring a phosphatidyl group from a second CDP-diacylglycerol to PG. It requires a divalent metal cation cofactor.

References:
PMID 15057822, PMID 22673903, PMID 15489334, PMID 15632090